A KEGG organism pathway
Organism: Mycobacterium tuberculosis Haarlem/NITR202 (Prokaryotes > Bacteria > Actinomycetota > Mycobacterium)
Projected from a reference pathway through KEGG orthologs, so not all of it need apply to this organism.

Reaction sequence 1 (genes listed for only part of it)
(1) GTP => Formamidopyrimidine nucleoside triphosphate. GTP + H2O <=> Formamidopyrimidine nucleoside triphosphate (R00428, EC 3.5.4.16). Catalysed by GTP cyclohydrolase IA: folE (I917_25305).
(2) Formamidopyrimidine nucleoside triphosphate => 2,5-Diaminopyrimidine nucleoside triphosphate. Formamidopyrimidine nucleoside triphosphate + H2O <=> 2,5-Diaminopyrimidine nucleoside triphosphate + Formate (R05046, EC 3.5.4.16). Catalysed by GTP cyclohydrolase IA: folE.
(3) 2,5-Diaminopyrimidine nucleoside triphosphate <=> 2,5-Diamino-6-(5'-triphosphoryl-3',4'-trihydroxy-2'-oxopentyl)-amino-4-oxopyrimidine (R05048, EC 3.5.4.16). Catalysed by GTP cyclohydrolase IA: folE.
(4) 2,5-Diamino-6-(5'-triphosphoryl-3',4'-trihydroxy-2'-oxopentyl)-amino-4-oxopyrimidine => 7,8-Dihydroneopterin 3'-triphosphate. 7,8-Dihydroneopterin 3'-triphosphate + H2O <=> 2,5-Diamino-6-(5'-triphosphoryl-3',4'-trihydroxy-2'-oxopentyl)-amino-4-oxopyrimidine (R04639, EC 3.5.4.16). Catalysed by GTP cyclohydrolase IA: folE.
(5) 7,8-Dihydroneopterin 3'-triphosphate => Dihydroneopterin phosphate. Reaction R04638. No gene is listed for this step.
(6) Dihydroneopterin phosphate => 7,8-Dihydroneopterin. Reaction R04621. No gene is listed for this step.
(7) 7,8-Dihydroneopterin => 6-(Hydroxymethyl)-7,8-dihydropterin. 7,8-Dihydroneopterin <=> Glycolaldehyde + 6-(Hydroxymethyl)-7,8-dihydropterin (R03504, EC 4.1.2.25). Catalysed by 7,8-dihydroneopterin aldolase/epimerase/oxygenase: I917_25295.
(8) 6-(Hydroxymethyl)-7,8-dihydropterin => 6-Hydroxymethyl-7,8-dihydropterin diphosphate. ATP + 6-(Hydroxymethyl)-7,8-dihydropterin <=> AMP + 6-Hydroxymethyl-7,8-dihydropterin diphosphate (R03503, EC 2.7.6.3). Catalysed by 2-amino-4-hydroxy-6-hydroxymethyldihydropteridine diphosphokinase: I917_25290.
(9) From the product of step 7: 6-(Hydroxymethyl)-7,8-dihydropterin => Dihydropteroate. 6-(Hydroxymethyl)-7,8-dihydropterin + 4-Aminobenzoate <=> Dihydropteroate + H2O (R03066, EC 2.5.1.15). Catalysed by dihydropteroate synthase: I917_25300.
(10) From the product of step 8: 6-Hydroxymethyl-7,8-dihydropterin diphosphate => Dihydropteroate. 6-Hydroxymethyl-7,8-dihydropterin diphosphate + 4-Aminobenzoate <=> Diphosphate + Dihydropteroate (R03067, EC 2.5.1.15). Catalysed by dihydropteroate synthase: I917_25300.
(11) Dihydropteroate => Dihydrofolate. Reaction R02237. No gene is listed for this step.
(12) Dihydrofolate <=> Tetrahydrofolate. Tetrahydrofolate + NAD+ <=> Dihydrofolate + NADH + H+ (R00936, EC 1.5.1.3). Catalysed by dihydrofolate reductase: I917_19365. Alternatively: Tetrahydrofolate + NADP+ <=> Dihydrofolate + NADPH + H+ (R00939, EC 1.5.1.3). Catalysed by dihydrofolate reductase: I917_19365.

Reaction sequence 2 (genes listed for only part of it)
(1) GTP => (8S)-3',8-Cyclo-7,8-dihydroguanosine 5'-triphosphate. GTP + S-Adenosyl-L-methionine + Reduced acceptor <=> (8S)-3',8-Cyclo-7,8-dihydroguanosine 5'-triphosphate + 5'-Deoxyadenosine + L-Methionine + Acceptor (R09394, EC 4.1.99.22). Catalysed by GTP 3',8-cyclase: moaA (I917_06110).
(2) (8S)-3',8-Cyclo-7,8-dihydroguanosine 5'-triphosphate => Precursor Z. (8S)-3',8-Cyclo-7,8-dihydroguanosine 5'-triphosphate + H2O <=> Precursor Z + Diphosphate (R11372, EC 4.6.1.17). Catalysed by cyclic pyranopterin monophosphate synthase: moaC (I917_23370).
(3) Precursor Z => Molybdopterin. Precursor Z + 2 Thiocarboxy-[sulfur-carrier protein] <=> Molybdopterin + 2 Sulfur-carrier protein (R09395, EC 2.8.1.12). Catalysed by molybdopterin synthase catalytic subunit: I917_21885; MoaE-MoaD fusion protein: I917_23365.
(4) Molybdopterin => Adenylated molybdopterin. Reaction R09726. No gene is listed for this step.
(5) Adenylated molybdopterin => Molybdoenzyme molybdenum cofactor. Adenylated molybdopterin + Molybdate <=> Molybdoenzyme molybdenum cofactor + AMP + H2O (R09735, EC 2.10.1.1). Catalysed by molybdopterin molybdotransferase: I917_03155.

Further reactions
GTP => 2,5-Diamino-6-(5-phospho-D-ribosylamino)pyrimidin-4(3H)-one. GTP + 4 H2O <=> Formate + 2,5-Diamino-6-(5-phospho-D-ribosylamino)pyrimidin-4(3H)-one + 2 Orthophosphate (R00425, EC 3.5.4.25). Catalysed by 3,4-dihydroxy 2-butanone 4-phosphate synthase / GTP cyclohydrolase II: I917_13740.
7,8-Dihydroneopterin => 7,8-Dihydroxanthopterin. 7,8-Dihydroneopterin + Oxygen <=> 7,8-Dihydroxanthopterin + Formate + Glycolaldehyde (R11037, EC 1.13.11.81). Catalysed by 7,8-dihydroneopterin aldolase/epimerase/oxygenase: I917_25295.
7,8-Dihydroneopterin <=> 7,8-Dihydromonapterin (R11073, EC 5.1.99.8). Catalysed by 7,8-dihydroneopterin aldolase/epimerase/oxygenase: I917_25295.
Dihydrofolate <=> Folate. Dihydrofolate + NAD+ <=> Folate + NADH + H+ (R02235, EC 1.5.1.3). Catalysed by dihydrofolate reductase: I917_19365.
Folate => Tetrahydrofolate. Tetrahydrofolate + 2 NAD+ <=> Folate + 2 NADH + 2 H+ (R00937, EC 1.5.1.3). Catalysed by dihydrofolate reductase: I917_19365.
Folate => Tetrahydrofolate. Tetrahydrofolate + 2 NADP+ <=> Folate + 2 NADPH + 2 H+ (R00940, EC 1.5.1.3). Catalysed by dihydrofolate reductase: I917_19365.
Dihydrofolate <=> Folate. Dihydrofolate + NADP+ <=> Folate + NADPH + H+ (R02236, EC 1.5.1.3). Catalysed by dihydrofolate reductase: I917_19365.
4a-Hydroxytetrahydrobiopterin => Dihydrobiopterin. 4a-Hydroxytetrahydrobiopterin <=> Dihydrobiopterin + H2O (R04734, EC 4.2.1.96). Catalysed by 4a-hydroxytetrahydrobiopterin dehydratase: phhB (I917_08230), I917_21825.
7,8-Dihydrobiopterin => Tetrahydrobiopterin. Tetrahydrobiopterin + NADP+ <=> 7,8-Dihydrobiopterin + NADPH + H+ (R11765, EC 1.5.1.3). Catalysed by dihydrofolate reductase: I917_19365.
Molybdoenzyme molybdenum cofactor => Guanylyl molybdenum cofactor. Molybdoenzyme molybdenum cofactor + GTP <=> Guanylyl molybdenum cofactor + Diphosphate (R11581, EC 2.7.7.77). Catalysed by molybdenum cofactor guanylyltransferase: I917_17310.
Molybdoenzyme molybdenum cofactor => Cytidylyl molybdenum cofactor. Molybdoenzyme molybdenum cofactor + CTP <=> Cytidylyl molybdenum cofactor + Diphosphate (R11582, EC 2.7.7.76). Catalysed by molybdenum cofactor cytidylyltransferase: I917_02630.
Chorismate => 4-Amino-4-deoxychorismate. Chorismate + L-Glutamine <=> 4-Amino-4-deoxychorismate + L-Glutamate (R01716, EC 2.6.1.85). Catalysed by para-aminobenzoate synthetase component II: I917_00085; para-aminobenzoate synthetase component I: I917_07135.
4-Amino-4-deoxychorismate => 4-Aminobenzoate. 4-Amino-4-deoxychorismate <=> 4-Aminobenzoate + Pyruvate (R05553, EC 4.1.3.38). Catalysed by 4-amino-4-deoxychorismate lyase: I917_05750.

This pathway is Folate biosynthesis - Mycobacterium tuberculosis Haarlem/NITR202.
KEGG pathway mtuh00790
Class: Metabolism > Metabolism of cofactors and vitamins
